Glycolysis / Gluconeogenesis in Adlercreutzia equolifaciens DSM 19450
Subsystem of 1384484.3 (emmamglass/ProbioticsAndWomensHealth), a genome-scale metabolic model of Adlercreutzia equolifaciens DSM 19450. It holds 15 reactions and 28 genes.
The model file names no subsystems; reactions are grouped by the subsystem or pathway that their identifiers have in BiGG, VMH, KEGG or MetaCyc, so a group may be only a fragment of its pathway.
The model names genes by KEGG entries, such as aeq:AEQU_0766. These are probably homologs, not this organism's own genes.

1. pyruvate synthase, EC 1.2.7.-, 1.2.7.1
   Pyruvate + CoA + 2 Oxidizedferredoxin <=> CO2 + Acetyl-CoA + H+ + 2 Reducedferredoxin  (cytosol)
   Genes: aeq:AEQU_0766 or peo:AS203_09520 or aeq:AEQU_0767 or aeq:AEQU_0769 or aeq:AEQU_1114 or aeq:AEQU_1459 or aeq:AEQU_0768 or sfu:Sfum_0301 or aeq:AEQU_1116 or sazo:D1868_06305

2. D-fructose 1,6-diphosphatase, EC 3.1.3.11
   1,6-di-O-phosphonato-beta-D-fructofuranose + H2O <=> 6-O-phosphonato-beta-D-fructofuranose + Phosphate  (cytosol)
   Genes: aeq:AEQU_1721

3. RXN-6182, EC 5.3.1.9
   6-O-phosphonato-alpha-D-glucopyranose <=> 6-O-phosphonato-beta-D-fructofuranose  (cytosol)
   Genes: aeq:AEQU_0115

4. Phosphoglucomutase, EC 5.4.2.2, 5.4.2.5
   Glucose-1-phosphate <=> D-glucose-6-phosphate  (cytosol)
   Genes: salx:SALLE_v1c03860 or glo:Glov_1605

5. Glucose-6-Phosphate Isomerase, EC 5.1.3.15, 5.3.1.9
   D-glucose-6-phosphate <=> beta-D-Glucose 6-phosphate  (cytosol)
   Genes: aeq:AEQU_0115

6. Glucose-6-Phosphate Isomerase, EC 5.3.1.9
   beta-D-Glucose 6-phosphate <=> D-fructose-6-phosphate  (cytosol)
   Genes: aeq:AEQU_0115

7. 3-PGK, EC 2.7.2.3
   3-Phosphoglycerate + ATP <=> 1,3-Bisphospho-D-glycerate + ADP  (cytosol)
   Genes: dsd:GD606_04755 or ele:Elen_1778

8. 3-phosphoglyceraldehyde dehydrogenase, EC 1.2.1.12, 1.2.1.59
   NAD + Phosphate + Glyceraldehyde3-phosphate <=> NADH + H+ + 1,3-Bisphospho-D-glycerate  (cytosol)
   Genes: aeq:AEQU_0975

9. 1,6-Diphosphofructose aldolase, EC 4.1.2.13
   1,6-di-O-phosphonato-beta-D-fructofuranose <=> Glycerone-phosphate + Glyceraldehyde3-phosphate  (cytosol)
   Genes: aeq:AEQU_1983

10. Triosephosphate Isomerase, EC 5.3.1.1
   Glyceraldehyde3-phosphate <=> Glycerone-phosphate  (cytosol)
   Genes: aeq:AEQU_0977

11. pyruvate dehydrogenase E1 component alpha subunit, EC 1.2.4.1, 2.2.1.6, 4.1.1.1
   Pyruvate + TPP + H+ => CO2 + 2-Hydroxyethyl-ThPP  (cytosol)
   Genes: aeq:AEQU_1130 or aeq:AEQU_1129

12. 2-Phospho-D-glycerate 2,3-phosphomutase, EC 5.4.2.1, 5.4.2.11, 5.4.2.12
   3-Phosphoglycerate <=> 2-Phospho-D-glycerate  (cytosol)
   Genes: aeq:AEQU_0978

13. 14-3-2-protein, EC 4.2.1.11
   2-Phospho-D-glycerate <=> H2O + Phosphoenolpyruvate  (cytosol)
   Genes: pfla:Pflav_081640 or aeq:AEQU_1554

14. Aldehyde Dehydrogenase, Putative (Aldh), EC 1.2.1.3, 1.2.1.5
   H2O + NAD + Acetaldehyde <=> NADH + Acetate + 2 H+  (cytosol)
   Genes: aeq:AEQU_0088

15. Acetyl-Coa Synthetase, EC 6.2.1.1
   ATP + CoA + Acetate => PPi + AMP + Acetyl-CoA + H+  (cytosol)
   Genes: aeq:AEQU_1118 or rch:RUM_09930 or aeq:AEQU_1111